EMBL GEMs Loktanella vestfoldensis SMR4r: Fatty acid activation
Organism: Loktanella vestfoldensis SMR4r
3 reactions and 3 genes.
The model file names no subsystems; reactions are grouped by the subsystem or pathway that their identifiers have in BiGG, VMH, KEGG or MetaCyc, so a group may be only a fragment of its pathway.

reaction | equation | compartment | EC | gene rule | PMID
Fatty acid  CoA ligase  hexadecanoate | ATP + CoA + Hexadecanoate (n-C16:0) => AMP + Palmitoyl-CoA (n-C16:0CoA) + Diphosphate | cytosol | 6.2.1.3 | WP_087206238.1 or WP_087206392.1 or WP_087210742.1 | -
Fatty acid  CoA ligase  hexadecenoate | ATP + CoA + Hexadecenoate (n-C16:1) => AMP + Hexadecenoyl-CoA (n-C16:1CoA) + Diphosphate | cytosol | - | WP_087206238.1 or WP_087206392.1 | -
Fatty acid  CoA ligase  octadecenoate | ATP + CoA + Octadecenoate (n-C18:1) => AMP + Octadecenoyl-CoA (n-C18:1CoA) + Diphosphate | cytosol | - | WP_087206238.1 or WP_087206392.1 | -